Path2Models BMID000000142391: Naphthalene degradation
Organism: Carnobacterium maltaromaticum LMA28
2 reactions and 2 genes.
The model assigns no subsystems; reactions are grouped by the KEGG pathway of their KEGG reaction, so a group may be only a fragment of its pathway. Arrows are two-way because the pipeline did not curate directions.

1. 1-hydroxymethylnaphthalene:NAD+ oxidoreductase (MNXR16994_i), EC 1.1.1.1
   H(+) + NADH(2-) + 1-naphthaldehyde ⇌ (1-naphthyl)methanol + NAD(+)  (intracellular)
   Genes: BN424_2178 or BN424_379

2. (2-naphthyl)methanol:NAD+ oxidoreductase (MNXR12173_i), EC 1.1.1.1, 1.1.1.90
   H(+) + NADH(2-) + 2-naphthaldehyde ⇌ (2-naphthyl)methanol + NAD(+)  (intracellular)
   Genes: BN424_2178 or BN424_379

Genes: BN424_2178, BN424_379